One subsystem of AGORA 1.03 Laribacter hongkongensis HLHK9, a genome-scale metabolic model of Laribacter hongkongensis HLHK9: 12 reactions and 10 genes.

reaction | equation | compartment | EC | gene rule | PMID
3,4-Dihydroxy-2-butanone-4-phosphate synthase | D-ribulose 5-phosphate(2-) => 3,4-dihydroxy-2-butanone 4-phosphate + Formate + H+ | cytosol | 4.1.99.12 | 557598.5.peg.2242 and 557598.5.peg.2242 | -
riboflavin synthase | 4-(1-D-Ribitylamino)-5-aminouracil + 3,4-dihydroxy-2-butanone 4-phosphate => 6,7-Dimethyl-8-(1-D-ribityl)lumazine + 2 H2O + phosphate | cytosol | 2.5.1.78, 2.5.1.9 | 557598.5.peg.2241 | -
riboflavin synthase | 2 6,7-Dimethyl-8-(1-D-ribityl)lumazine => 4-(1-D-Ribitylamino)-5-aminouracil + Riboflavin | cytosol | 2.5.1.9 | 557598.5.peg.2244 | -
Riboflavin Kinase | ATP + Riboflavin => ADP + FMN + H+ | cytosol | 2.7.1.26 | 557598.5.peg.597 and 557598.5.peg.597 | -
FMN Adenylyltransferase | ATP + FMN + H+ => FAD + Diphosphate | cytosol | 2.7.7.2 | 557598.5.peg.597 and 557598.5.peg.597 | -
FMN reductase | FMN + H+ + NADPH => Reduced FMN + NADP+ | cytosol | 1.5.1.-, 1.5.1.38, 1.5.1.39 | 557598.5.peg.1833 | -
Ferroxidase | 4 Fe2+ + 4 H+ + O2 => 4 Fe3+ + 2 H2O | cytosol | 1.16.3.1 | 557598.5.peg.1722 or 557598.5.peg.2979 | -
GTP cyclohydrolase II | GTP + 3 H2O => 2,5-Diamino-6-hydroxy-4-(5-phosphoribosylamino)-pyrimidine + Formate + 2 H+ + Diphosphate | cytosol | - | 557598.5.peg.2242 | -
diaminohydroxyphosphoribosylaminopyrimidine deaminase | 2,5-Diamino-6-hydroxy-4-(5-phosphoribosylamino)-pyrimidine + H2O + H+ => 5-Amino-6-(5-phosphoribosylamino)uracil + Ammonium | cytosol | - | 557598.5.peg.713 and 557598.5.peg.713 | -
5-amino-6-(5-phosphoribosylamino)uracil reductase | 5-Amino-6-(5-phosphoribosylamino)uracil + H+ + NADPH => 5-Amino-6-(5-phosphoribitylamino)uracil + NADP+ | cytosol | 1.1.1.193 | 557598.5.peg.713 | -
pyrimidine phosphatase | 5-Amino-6-(5-phosphoribitylamino)uracil + H2O => 4-(1-D-Ribitylamino)-5-aminouracil + phosphate | cytosol | 3.1.3.-, 3.1.3.104 | - | -
GTP diphosphokinase | ATP + GTP => AMP + Guanosine 3-diphosphate 5-triphosphate + H+ | cytosol | 2.7.6.5 | 557598.5.peg.446 or 557598.5.peg.2599 | -

Subsystem: Vitamin B2 metabolism